A KEGG organism pathway
Organism: Helicobacter pylori oki112 (Prokaryotes > Bacteria > Campylobacterota > Helicobacter)
Projected from a reference pathway through KEGG orthologs, so not all of it need apply to this organism.

Genes
* HPOKI112_03355: D-alanine--D-alanine ligase [K01921; EC 6.3.2.4]
* HPOKI112_04945: alanine racemase [K01775; EC 5.1.1.1]
* HPOKI112_03345: UDP-MurNac-pentapeptide presynthetase MurF [K01929; EC 6.3.2.10]
* HPOKI112_04595: phospho-N-acetylmuramoyl-pentapeptide-transferase [K01000; EC 2.7.8.13]
* HPOKI112_06115: UDP-diphospho-muramoylpentapeptide beta-N-acetylglucosaminyltransferase [K02563; EC 2.4.1.227]

Name of this pathway: Vancomycin resistance - Helicobacter pylori oki112
KEGG pathway hpyc01502
Class: Human Diseases > Drug resistance: antimicrobial
